Aminobenzoate degradation in Bacillus amyloliquefaciens Y2
Subsystem of Path2Models BMID000000142839, a genome-scale metabolic model of Bacillus amyloliquefaciens Y2. It holds 5 reactions and 7 genes.
The model assigns no subsystems; reactions are grouped by the KEGG pathway of their KEGG reaction, so a group may be only a fragment of its pathway. Arrows are two-way because the pipeline did not curate directions.

1. (S)-3-Hydroxybutanoyl-CoA hydro-lyase (MNXR1863_i), EC 4.2.1.-, 4.2.1.116, 4.2.1.17, 4.2.1.55
   H2O + crotonoyl-CoA(4-) <=> (S)-3-hydroxybutanoyl-CoA(4-)  (intracellular)
   Genes: MUS_3127

2. 4-Nitrophenyl phosphate phosphohydrolase (MNXR6332_i), EC 3.1.3.1, 3.1.3.2, 3.1.3.41
   H2O + 4-nitrophenyl phosphate <=> H(+) + 4-nitrophenolate + phosphate  (intracellular)
   Genes: MUS_0248 or MUS_0980

3. Parathion,reduced-flavoprotein:oxygen oxidoreductase (MNXR59817_i), EC 1.14.14.1
   H2O + an oxidized flavoprotein + paraoxon + sulfur <=> a reduced flavoprotein + parathion + dioxygen  (intracellular)
   Genes: MUS_0726 or MUS_2901

4. Benzoyl phosphate phosphohydrolase (MNXR59251_i), EC 3.6.1.7
   H2O + Benzoyl phosphate <=> 2 H(+) + benzoate + phosphate  (intracellular)
   Genes: MUS_0780

5. 3-hydroxy-5-oxohexanoyl-CoA:acetate CoA-transferase (MNXR60527_i), EC 2.8.3.-, 2.8.3.8
   acetate + 3-hydroxy-5- oxohexanoyl-CoA <=> acetyl-CoA(4-) + 3-hydroxy-5-oxohexanoate  (intracellular)
   Genes: MUS_2334

Genes: MUS_3127, MUS_0248, MUS_0980, MUS_0726, MUS_2901, MUS_0780, MUS_2334